One subsystem of Achromobacter xylosoxidans GCA_001275845.1 (cristalzucsd/Achromobacter_xylosoxidans), a genome-scale metabolic model of Achromobacter xylosoxidans: 169 reactions and 152 genes.
The model file names no subsystems; reactions are grouped by the subsystem or pathway that their identifiers have in BiGG, VMH, KEGG or MetaCyc, so a group may be only a fragment of its pathway.

1. Phosphopentomutase, EC 5.4.2.7, 5.4.2.2
   Alpha-D-Ribose 1-phosphate <=> Alpha-D-Ribose 5-phosphate  (cytoplasm)
   Genes: G_KOQ30095__46__1 or G_KOQ18929__46__1

2. Ribose 5-phosphate phosphatase
   Alpha-D-Ribose 5-phosphate + H2O => D-Ribose + Phosphate  (cytoplasm)
   Genes: G_KOQ27096__46__1

3. Ribokinase, EC 2.7.1.15
   D-Ribose + ATP => Alpha-D-Ribose 5-phosphate + H+ + ADP  (cytoplasm)
   Genes: G_KOQ22545__46__1

4. Arabinose-5-phosphate isomerase, EC 5.3.1.13
   D-Ribulose 5-phosphate <=> D-Arabinose 5-phosphate  (cytoplasm)
   Genes: G_KOQ29055__46__1

5. Aldehyde dehydrogenase (acetaldehyde, NADP), EC 1.2.1.4, 1.2.1.-, 1.2.1.5
   NADP+ + H2O + Acetaldehyde => Acetate + 2 H+ + NADPH  (cytoplasm)
   Genes: G_KOQ25513__46__1 or G_KOQ27817__46__1 or G_KOQ22811__46__1 or G_KOQ19008__46__1

6. L-rhamnose isomerase, EC 5.3.1.14
   L-Rhamnose <=> L-Rhamnulose  (cytoplasm)

7. Rhamnulokinase, EC 2.7.1.5
   ATP + L-Rhamnulose => H+ + ADP + L-Rhamnulose 1-phosphate  (cytoplasm)

8. Rhamnulose-1-phosphate aldolase, EC 4.1.2.19
   L-Rhamnulose 1-phosphate <=> Dihydroxyacetone phosphate + L-Lactaldehyde  (cytoplasm)
   Genes: G_KOQ18065__46__1

9. Tagatose-bisphosphate aldolase, EC 4.1.2.40
   D-Tagatose 1,6-biphosphate <=> Dihydroxyacetone phosphate + Glyceraldehyde 3-phosphate  (cytoplasm)
   Genes: G_KOQ22382__46__1

10. Glycerol-3-phosphate dehydrogenase (NADP), EC 1.1.1.94
   Glycerol 3-phosphate + NADP+ <=> Dihydroxyacetone phosphate + H+ + NADPH  (cytoplasm)
   Genes: G_KOQ17914__46__1

11. Alkaline phosphatase, EC 3.1.3.2, 3.1.3.1
   Dihydroxyacetone phosphate + H2O => Phosphate + Dihydroxyacetone  (cytoplasm)
   Genes: G_KOQ23669__46__1

12. Dihydroxyacetone phosphotransferase, EC 2.7.1.121
   Phosphoenolpyruvate + Dihydroxyacetone => Dihydroxyacetone phosphate + Pyruvate  (cytoplasm)
   Genes: G_KOQ18628__46__1

13. L-fuculose 1-phosphate aldolase, EC 4.1.2.17
   L-Fuculose 1-phosphate <=> Dihydroxyacetone phosphate + L-Lactaldehyde  (cytoplasm)
   Genes: G_KOQ25789__46__1

14. Lacaldehyde reductase (S-propane-1,2-diol forming), EC 1.1.1.77
   H+ + L-Lactaldehyde + NADH <=> NAD+ + (S)-Propane-1,2-diol  (cytoplasm)
   Genes: G_KOQ19008__46__1

15. Lactaldehyde dehydrogenase, EC 1.2.1.22
   NAD+ + L-Lactaldehyde + H2O => 2 H+ + L-Lactate + NADH  (cytoplasm)
   Genes: G_KOQ21423__46__1 or G_KOQ19785__46__1 or G_KOQ19785__46__1 or G_KOQ19785__46__1 or G_KOQ26173__46__1 or G_KOQ21585__46__1 or G_KOQ21873__46__1 or G_KOQ19009__46__1

16. 2-keto-3-deoxy-L-rhamnonate aldolase
   2-dehydro-3-deoxy-L-rhamnonate <=> L-Lactaldehyde + Pyruvate  (cytoplasm)
   Genes: G_KOQ21444__46__1

17. Lacaldehyde reductase (S-propane-1,2-diol forming)
   H+ + L-Lactaldehyde + NADPH => NADP+ + (S)-Propane-1,2-diol  (cytoplasm)
   Genes: G_KOQ30589__46__1 or G_KOQ28362__46__1

18. Methylisocitrate lyase, EC 4.1.3.30
   Methylisocitrate <=> Succinate + Pyruvate  (cytoplasm)
   Genes: G_KOQ21841__46__1 or G_KOQ21841__46__1

19. 2-dehydro-3-deoxy-D-arabinonate Aldolase
   2-dehydro-3-deoxy-D-arabinonate <=> Pyruvate + Glycolaldehyde  (cytoplasm)
   Genes: G_KOQ29683__46__1

20. 2-dehydro-3-deoxy-6-phosphogalactonate aldolase, EC 4.1.2.21, 4.1.2.55
   2-Dehydro-3-deoxy-D-galactonate 6-phosphate <=> Glyceraldehyde 3-phosphate + Pyruvate  (cytoplasm)
   Genes: G_KOQ23632__46__1

21. Glyceraldehyde-3-phosphate phosphatase
   Glyceraldehyde 3-phosphate + H2O => D-Glyceraldehyde + Phosphate  (cytoplasm)
   Genes: G_KOQ27096__46__1

22. Alcohol dehydrogenase (glycerol), EC 1.1.1.72, 1.1.1.21
   D-Glyceraldehyde + H+ + NADH <=> NAD+ + Glycerol  (cytoplasm)
   Genes: G_KOQ30589__46__1

23. Glycerol kinase, EC 2.7.1.30
   ATP + Glycerol => H+ + Glycerol 3-phosphate + ADP  (cytoplasm)
   Genes: G_KOQ29884__46__1 or G_KOQ24455__46__1

24. Glycerol-3-phosphatase, EC 3.1.3.2, 3.1.3.21
   Glycerol 3-phosphate + H2O => Phosphate + Glycerol  (cytoplasm)
   Genes: G_KOQ23669__46__1

25. Glycerol dehydrogenase, EC 1.1.1.6
   NAD+ + Glycerol => H+ + Dihydroxyacetone + NADH  (cytoplasm)
   Genes: G_KOQ31306__46__1

26. Propanoyl-CoA: succinate CoA-transferase, EC 2.8.3.1
   Propanoyl-CoA + Succinate => Propionate (n-C3:0) + Succinyl-CoA  (cytoplasm)
   Genes: G_KOQ18326__46__1

27. Acetate-CoA ligase (ADP-forming), EC 6.2.1.13
   ATP + Propionate (n-C3:0) + CoA => ADP + Phosphate + Propanoyl-CoA  (cytoplasm)
   Genes: G_KOQ17710__46__1 or G_KOQ18366__46__1

28. Phosphate acetyltransferase, EC 2.3.1.8, 2.3.1.222
   Phosphate + Propanoyl-CoA => Propanoyl phosphate + CoA  (cytoplasm)
   Genes: G_KOQ30222__46__1 or G_KOQ24955__46__1

29. Propionate kinase, EC 2.7.2.15
   Propanoyl phosphate + ADP <=> ATP + Propionate (n-C3:0)  (cytoplasm)
   Genes: G_KOQ24954__46__1

30. Propanoyl-CoA:NADP+ 2-oxidoreductase, EC 1.3.1.-, 1.3.1.84
   Propanoyl-CoA + NADP+ <=> H+ + NADPH + Propenoyl-CoA  (cytoplasm)
   Genes: G_KOQ30589__46__1

31. 2-methylcitrate synthase, EC 2.3.3.5
   Propanoyl-CoA + H2O + Oxaloacetate => H+ + 2-Methylcitrate + CoA  (cytoplasm)
   Genes: G_KOQ21842__46__1

32. 2-methylcitrate dehydratase, EC 4.2.1.79
   2-Methylcitrate => Cis-2-Methylaconitate + H2O  (cytoplasm)
   Genes: G_KOQ21843__46__1

33. 2-methylisocitrate dehydratase, EC 4.2.1.99
   Cis-2-Methylaconitate + H2O <=> Methylisocitrate  (cytoplasm)
   Genes: G_KOQ21843__46__1 or G_KOQ22648__46__1 or G_KOQ22648__46__1

34. D-mannonate hydrolyase, EC 4.2.1.8
   D-Mannonate => 2-Dehydro-3-deoxy-D-gluconate + H2O  (cytoplasm)
   Genes: G_KOQ29915__46__1

35. 2-dehydro-3-deoxygluconokinase, EC 2.7.1.45, 2.7.1.178
   2-Dehydro-3-deoxy-D-gluconate + ATP => H+ + ADP + 2-Dehydro-3-deoxy-D-gluconate 6-phosphate  (cytoplasm)
   Genes: G_KOQ27400__46__1

36. Phosphomannomutase, EC 5.4.2.8
   D-Mannose 1-phosphate <=> D-Mannose 6-phosphate  (cytoplasm)
   Genes: G_KOQ30095__46__1 or G_KOQ18929__46__1

37. Mannose-6-phosphate isomerase, EC 5.3.1.8
   D-Mannose 6-phosphate <=> D-Fructose 6-phosphate  (cytoplasm)
   Genes: G_KOQ21537__46__1 or G_KOQ30099__46__1

38. Sorbitol-6-phosphate dehydrogenase, EC 1.1.1.140
   NAD+ + D-Sorbitol 6-phosphate <=> H+ + D-Fructose 6-phosphate + NADH  (cytoplasm)
   Genes: G_KOQ31303__46__1

39. Allulose 6-phosphate epimerase, EC 5.1.3.-
   Allulose 6-phosphate <=> D-Fructose 6-phosphate  (cytoplasm)
   Genes: G_KOQ22691__46__1

40. D-fructose 6-phosphate phosphatase
   H2O + D-Fructose 6-phosphate => D-Fructose + Phosphate  (cytoplasm)
   Genes: G_KOQ27096__46__1

41. Xylose isomerase, EC 5.3.1.5
   D-Glucose <=> D-Fructose  (cytoplasm)

42. Hexokinase (D-fructose:ATP), EC 2.7.1.1, 2.7.1.4
   D-Fructose + ATP => H+ + ADP + D-Fructose 6-phosphate  (cytoplasm)

43. Mannose 6-phosphate phosphatase
   H2O + D-Mannose 6-phosphate => Phosphate + D-Mannose  (cytoplasm)
   Genes: G_KOQ27096__46__1

44. UDPglucose 4-epimerase, EC 5.1.3.2
   UDPglucose <=> UDPgalactose  (cytoplasm)
   Genes: G_KOQ30093__46__1 or G_KOQ24309__46__1 or G_KOQ21874__46__1

45. Phosphoglycolate phosphatase, EC 3.1.3.18
   2-Phosphoglycolate + H2O => Glycolate + Phosphate  (cytoplasm)
   Genes: G_KOQ19780__46__1

46. Glycolate oxidase
   Glycolate + 2-Demethylmenaquinone 8 => Glyoxylate + 2-Demethylmenaquinol 8  (cytoplasm)
   Genes: G_KOQ25355__46__1 and G_KOQ25353__46__1 and G_KOQ25354__46__1

47. Glycolate oxidase
   Glycolate + Ubiquinone-8 => Glyoxylate + Ubiquinol-8  (cytoplasm)
   Genes: G_KOQ25355__46__1 and G_KOQ25353__46__1 and G_KOQ25354__46__1

48. Adenosine hydrolase, EC 3.2.2.8, 3.2.2.7, 3.2.2.1
   Adenosine + H2O => D-Ribose + Adenine  (cytoplasm)
   Genes: G_KOQ23749__46__1

49. Phosphoglucomutase, EC 5.4.2.2, 5.4.2.8, 5.4.2.5
   D-Glucose 1-phosphate <=> D-Glucose 6-phosphate  (cytoplasm)
   Genes: G_KOQ30095__46__1 or G_KOQ18929__46__1

50. Fructose-1-phosphate kinase, EC 2.7.1.56
   D-Fructose 1-phosphate + ATP => H+ + ADP + D-Fructose 1,6-bisphosphate  (cytoplasm)

51. Trehalose-phosphatase, EC 3.1.3.12
   H2O + Alpha,alpha'-Trehalose 6-phosphate => Phosphate + Trehalose  (cytoplasm)
   Genes: G_KOQ24954__46__1

52. 2,5-diketo-D-gluconate reductase
   H+ + 2,5-diketo-D-gluconate + NADPH => 2-Dehydro-L-gulonate + NADP+  (cytoplasm)
   Genes: G_KOQ24635__46__1 or G_KOQ22942__46__1

53. 2-Dehydro-L-gulonate reductase to gluconate (NADPH)
   H+ + 2-Dehydro-L-gulonate + NADPH => D-Gluconate + NADP+  (cytoplasm)
   Genes: G_KOQ18553__46__1

54. Gluconokinase, EC 2.7.1.12
   ATP + D-Gluconate => H+ + ADP + 6-Phospho-D-gluconate  (cytoplasm)

55. Phosphogluconate phosphatase
   6-Phospho-D-gluconate + H2O => Phosphate + D-Gluconate  (cytoplasm)
   Genes: G_KOQ19189__46__1

56. 5-keto-D-gluconate 5-reductase
   NAD+ + D-Gluconate <=> H+ + 5-Dehydro-D-gluconate + NADH  (cytoplasm)
   Genes: G_KOQ20970__46__1 or G_KOQ31358__46__1

57. 5-dehydro-D-gluconate reductase, EC 1.1.1.69
   H+ + 5-Dehydro-D-gluconate + NADPH => D-Gluconate + NADP+  (cytoplasm)
   Genes: G_KOQ20970__46__1

58. L-indonate 5-dehydrogenase (NADP), EC 1.1.1.264
   H+ + 5-Dehydro-D-gluconate + NADPH => L-Idonate + NADP+  (cytoplasm)
   Genes: G_KOQ29918__46__1

59. L-idonate 5-dehydrogenase, EC 1.1.1.264, 1.1.1.366
   H+ + 5-Dehydro-D-gluconate + NADH <=> L-Idonate + NAD+  (cytoplasm)
   Genes: G_KOQ29918__46__1

60. 2-Dehydro-L-gulonate reductase to gluconate (NADH)
   H+ + 2-Dehydro-L-gulonate + NADH => NAD+ + D-Gluconate  (cytoplasm)
   Genes: G_KOQ18553__46__1

61. 2-dehydro-L-gulonate reductase (NADPH)
   H+ + 2-Dehydro-L-gulonate + NADPH => L-Idonate + NADP+  (cytoplasm)
   Genes: G_KOQ18553__46__1

62. 2-dehydro-L-gulonate reductase (NADH)
   H+ + 2-Dehydro-L-gulonate + NADH => L-Idonate + NAD+  (cytoplasm)
   Genes: G_KOQ18553__46__1

63. L-arabinose isomerase, EC 5.3.1.4, 5.3.1.5
   L-Arabinose <=> L-Ribulose  (cytoplasm)

64. L-ribulokinase (L-ribulose), EC 2.7.1.16
   ATP + L-Ribulose => H+ + ADP + L-Ribulose 5-phosphate  (cytoplasm)

65. L-ribulose-phosphate 4-epimerase, EC 5.1.3.4
   L-Ribulose 5-phosphate <=> D-Xylulose 5-phosphate  (cytoplasm)
   Genes: G_KOQ21701__46__1

66. L-ascorbate 6-phosphate lactonase, EC 3.1.1.-
   L-ascorbate-6-phosphate + H2O => 3-keto-L-gulonate-6-phosphate + H+  (cytoplasm)

67. 3-keto-L-gulonate 6-phosphate decarboxylase, EC 4.1.1.85
   3-keto-L-gulonate-6-phosphate + H+ => L-Xylulose 5-phosphate + CO2  (cytoplasm)

68. L-xylulose 5-phosphate 3-epimerase, EC 5.-.-.-, 5.1.3.22
   L-Xylulose 5-phosphate => L-Ribulose 5-phosphate  (cytoplasm)

69. 2-hydroxy-6-ketonona-2,4-dienedioic acid hydrolase, EC 3.7.1.14
   H2O + 2-Hydroxy-6-oxonona-2,4-diene-1,9-dioate => H+ + Succinate + 2-Oxopent-4-enoate  (cytoplasm)
   Genes: G_KOQ19307__46__1

70. 2-oxopent-4-enoate hydratase, EC 4.2.1.80
   H2O + 2-Oxopent-4-enoate => 4-Hydroxy-2-oxopentanoate  (cytoplasm)
   Genes: G_KOQ17626__46__1 or G_KOQ21443__46__1

71. 2-O-alpha-mannosyl-6-phosphate-D-glycerate hydrolase, EC 3.2.1.170
   2(alpha-D-Mannosyl-6-phosphate)-D-glycerate + H2O => (R)-Glycerate + D-Mannose 6-phosphate  (cytoplasm)
   Genes: G_KOQ19797__46__1

72. Tartronate semialdehyde reductase, EC 1.1.1.60
   H+ + 2-Hydroxy-3-oxopropanoate + NADH <=> NAD+ + (R)-Glycerate  (cytoplasm)
   Genes: G_KOQ31564__46__1

73. N-acetylmannosamine 6-phosphate epimerase, EC 5.1.3.9
   N-Acetyl-D-mannosamine 6-phosphate <=> N-Acetyl-D-glucosamine 6-phosphate  (cytoplasm)
   Genes: G_KOQ23948__46__1

74. N-acetylglucosamine-6-phosphate deacetylase, EC 3.5.1.25
   N-Acetyl-D-glucosamine 6-phosphate + H2O => Acetate + D-Glucosamine 6-phosphate  (cytoplasm)

75. Glucosamine-6-phosphate deaminase, EC 3.5.99.6
   H2O + D-Glucosamine 6-phosphate => Ammonium + D-Fructose 6-phosphate  (cytoplasm)

76. Taurine dioxygenase, EC 1.14.11.17
   2-Oxoglutarate + O2 + Taurine => H+ + Sulfite + Aminoacetaldehyde + Succinate + CO2  (cytoplasm)
   Genes: G_KOQ25291__46__1

77. Maltodextrin glucosidase (maltotriose), EC 3.2.1.20
   H2O + Maltotriose => Maltose + D-Glucose  (cytoplasm)
   Genes: G_KOQ24030__46__1

78. D-glucose O-acetyltransferase, EC 2.3.1.79
   Acetyl-CoA + D-Glucose <=> 6-Acetyl-D-glucose + CoA  (cytoplasm)
   Genes: G_KOQ23428__46__1

79. Amylomaltase (maltopentaose), EC 2.4.1.25
   Maltose + Maltopentaose => D-Glucose + Maltohexaose  (cytoplasm)
   Genes: G_KOQ23708__46__1

80. Maltodextrin glucosidase (maltohexaose), EC 3.2.1.20
   Maltohexaose + H2O => D-Glucose + Maltopentaose  (cytoplasm)
   Genes: G_KOQ24030__46__1

81. Maltodextrin glucosidase (maltopentaose), EC 3.2.1.20, 3.2.1.74
   Maltopentaose + H2O => D-Glucose + Maltotetraose  (cytoplasm)
   Genes: G_KOQ24030__46__1

82. Amylomaltase (maltotetraose), EC 2.4.1.25
   Maltose + Maltotetraose => D-Glucose + Maltopentaose  (cytoplasm)
   Genes: G_KOQ23708__46__1

83. Amylomaltase (maltohexaose), EC 2.4.1.25
   Maltose + Maltohexaose => D-Glucose + Maltoheptaose  (cytoplasm)
   Genes: G_KOQ23708__46__1

84. Maltodextrin glucosidase (maltoheptaose), EC 3.2.1.20
   H2O + Maltoheptaose => D-Glucose + Maltohexaose  (cytoplasm)
   Genes: G_KOQ24030__46__1

85. Amylomaltase (maltotriose), EC 2.4.1.25
   Maltose + Maltotriose => D-Glucose + Maltotetraose  (cytoplasm)
   Genes: G_KOQ23708__46__1

86. Maltose O-acetyltransferase, EC 2.3.1.79
   Acetyl-CoA + Maltose <=> Acetyl-maltose + CoA  (cytoplasm)
   Genes: G_KOQ23428__46__1

87. N-Acetylneuraminate lyase, EC 4.1.3.3
   N-Acetylneuraminate => N-Acetyl-D-mannosamine + Pyruvate  (cytoplasm)
   Genes: G_KOQ29683__46__1

88. Malate decarboxylating oxidoreductase (decarboxylating), EC 1.1.1.83
   NAD+ + D-Malate => Pyruvate + NADH + CO2  (cytoplasm)
   Genes: G_KOQ24742__46__1

89. UDPgalactose pyrophosphohydrolase, EC 3.6.1.45
   H2O + UDPgalactose => Alpha-D-Galactose 1-phosphate + 2 H+ + UMP  (periplasm)
   Genes: G_KOQ17464__46__1

90. UDP-N-acetyl-D-glucosamine pyrophosphohydrolase (periplasm), EC 3.6.1.45
   H2O + UDP-N-acetyl-D-glucosamine => 2 H+ + N-Acetyl-D-glucosamine 1-phosphate + UMP  (periplasm)
   Genes: G_KOQ17464__46__1

91. UDP-N-acetyl-D-galactosamine pyrophosphohydrolase (periplasm), EC 3.6.1.45
   H2O + UDP-N-acetyl-D-galactosamine => 2 H+ + N-Acetyl-D-galactosamine 1-phosphate + UMP  (periplasm)
   Genes: G_KOQ17464__46__1

92. UDP-D-glucuronate pyrophosphohydrolase (periplasm)
   H2O + UDP-D-glucuronate => 2 H+ + D-Glucuronate 1-phosphate + UMP  (periplasm)
   Genes: G_KOQ17464__46__1

93. Ribose 1-phosphokinase
   Alpha-D-Ribose 1-phosphate + ATP => H+ + D-Ribose 1,5-bisphosphate + ADP  (cytoplasm)

94. 3-keto-L-gulonate kinase, EC 2.7.1.53
   ATP + 3-Dehydro-L-gulonate => 3-keto-L-gulonate-6-phosphate + H+ + ADP  (cytoplasm)
   Genes: G_KOQ29884__46__1

95. Allose kinase, EC 2.7.1.55
   D-Allose + ATP => H+ + ADP + D-Allose 6-phosphate  (cytoplasm)
   Genes: G_KOQ26551__46__1

96. Allose 6-phosphate isomerase, EC 5.3.1.6
   D-Allose 6-phosphate <=> Allulose 6-phosphate  (cytoplasm)
   Genes: G_KOQ26037__46__1

97. Methylmalonyl-CoA decarboxylase, EC 4.1.1.9, 4.1.1.41
   H+ + (S)-Methylmalonyl-CoA => Propanoyl-CoA + CO2  (cytoplasm)
   Genes: G_KOQ23391__46__1

98. Glycerol 2-phosphate phosphatase (periplasmic), EC 3.1.3.19
   H2O + Glycerol 2-phosphate => Glycerol + Phosphate  (periplasm)
   Genes: G_KOQ21075__46__1

99. Aldehyde dehydrogenase (propanal, NADP)
   NADP+ + H2O + Propanal => 2 H+ + Propionate (n-C3:0) + NADPH  (cytoplasm)
   Genes: G_KOQ27817__46__1 or G_KOQ19785__46__1 or G_KOQ19785__46__1 or G_KOQ19785__46__1 or G_KOQ26173__46__1 or G_KOQ21585__46__1 or G_KOQ26414__46__1 or G_KOQ21873__46__1 or G_KOQ19009__46__1

100. 2-Oxobutanoate formate lyase, EC 2.3.1.54
   2-Oxobutanoate + CoA => Propanoyl-CoA + Formate  (cytoplasm)

101. Formyl-CoA Transferase, EC 2.8.3.16
   Oxalate + Formyl-CoA(4-) <=> Oxalyl-CoA + Formate  (cytoplasm)
   Genes: G_KOQ23945__46__1

102. Oxalyl-CoA decarboxylase, EC 4.1.1.8
   H+ + Oxalyl-CoA => Formyl-CoA(4-) + CO2  (cytoplasm)
   Genes: G_KOQ24043__46__1

103. 6-phospho-beta-glucosidase
   6-Phospho-beta-D-glucosyl-(1,4)-D-glucose + H2O => D-Glucose + D-Glucose 6-phosphate  (cytoplasm)

104. D(-)-tartrate dehydratase, EC 4.2.1.81
   D-tartrate => H2O + Oxaloacetate  (cytoplasm)
   Genes: G_KOQ18775__46__1

105. L-galactonate oxidoreductase, EC 1.1.1.
   NAD+ + L-Galactonate => H+ + D-Tagaturonate + NADH  (cytoplasm)
   Genes: G_KOQ30589__46__1 or G_KOQ29918__46__1 or G_KOQ28362__46__1

106. L-xylulokinase, EC 2.7.1.53
   ATP + L-Xylulose => H+ + L-Xylulose 5-phosphate + ADP  (cytoplasm)
   Genes: G_KOQ29884__46__1

107. 3,5-cyclic-nucleotide phosphodiesterase
   Cyclic diguanosine monophosphate + H2O => H+ + 5-Phosphoguanylyl(3->5)guanosine  (cytoplasm)
   Genes: G_KOQ30313__46__1 or G_KOQ20059__46__1 or G_KOQ23783__46__1 or G_KOQ25674__46__1

108. Aldehyde dehydrogenase (phenylacetaldehyde, NAD), EC 1.2.1.5, 1.2.1.39
   NAD+ + Phenylacetaldehyde + H2O <=> 2 H+ + Phenylacetic acid + NADH  (cytoplasm)
   Genes: G_KOQ26368__46__1

109. Phenylacetate-CoA ligase, EC 6.2.1.30
   Phenylacetic acid + ATP + CoA => Phenylacetyl-CoA + Diphosphate + AMP  (cytoplasm)
   Genes: G_KOQ26170__46__1

110. Phenylacetyl-CoA thioesterase
   Phenylacetyl-CoA + H2O => H+ + Phenylacetic acid + CoA  (cytoplasm)
   Genes: G_KOQ26171__46__1

111. Ring 1,2-phenylacetyl-CoA epoxidase (NADPH)
   H+ + Phenylacetyl-CoA + O2 + NADPH => NADP+ + H2O + Ring 1,2-epoxyphenylacetyl-CoA  (cytoplasm)
   Genes: G_KOQ26177__46__1

112. Ring 1,2-epoxyphenylacetyl-CoA isomerase (oxepin-CoA forming)
   Ring 1,2-epoxyphenylacetyl-CoA <=> 2-oxepin-2(3H)-ylideneacetyl-CoA  (cytoplasm)
   Genes: G_KOQ26172__46__1

113. Oxepin-CoA hydrolase/ 3-oxo-5,6-dehydrosuberyl-CoA semialdehyde dehydrogenase (NADP+)
   NADP+ + 2 H2O + 2-oxepin-2(3H)-ylideneacetyl-CoA => 2 H+ + 3-oxo-5,6-dehydrosuberyl-CoA + NADPH  (cytoplasm)
   Genes: G_KOQ30089__46__1

114. 3-oxo-5,6-dehydrosuberyl-CoA thiolase, EC 2.3.1.223
   3-oxo-5,6-dehydrosuberyl-CoA + CoA => Acetyl-CoA + 2,3-dehydroadipyl-CoA  (cytoplasm)
   Genes: G_KOQ26172__46__1 and G_KOQ20257__46__1

115. 2,3-dehydroadipyl-CoA hydratase, EC 4.2.1.17
   H2O + 2,3-dehydroadipyl-CoA <=> (3S)-3-Hydroxyadipyl-CoA  (cytoplasm)
   Genes: G_KOQ23950__46__1 or G_KOQ23949__46__1 or G_KOQ25244__46__1 or G_KOQ18776__46__1 or G_KOQ20318__46__1 or G_KOQ20066__46__1 or G_KOQ22184__46__1 or G_KOQ30840__46__1 or G_KOQ21268__46__1 or G_KOQ30115__46__1 or G_KOQ20166__46__1 or G_KOQ30592__46__1

116. 3-hydroxyadipyl-CoA dehydrogenase (NAD+), EC 1.1.1.35, 1.1.1.157
   NAD+ + (3S)-3-Hydroxyadipyl-CoA <=> H+ + 3-Oxoadipyl-CoA + NADH  (cytoplasm)
   Genes: G_KOQ31304__46__1 or G_KOQ21155__46__1 or G_KOQ23944__46__1 or G_KOQ24154__46__1 or G_KOQ30117__46__1 or G_KOQ28692__46__1

117. Acetyl-CoA:acetoacetyl-CoA transferase, EC 2.8.3.9, 2.8.3.8
   Acetyl-CoA + Acetoacetate => Acetate + Acetoacetyl-CoA  (cytoplasm)
   Genes: G_KOQ26232__46__1 and G_KOQ26233__46__1

118. Acetyl-CoA:butyrate-CoA transferase, EC 2.8.3.8
   Acetyl-CoA + Butyrate (n-C4:0) => Acetate + Butanoyl-CoA  (cytoplasm)
   Genes: G_KOQ26232__46__1 and G_KOQ26233__46__1

119. Acetyl-CoA:hexanoate-CoA transferase, EC 2.8.3.8
   Acetyl-CoA + Hexanoate (n-C6:0) => Acetate + Hexanoyl-CoA (n-C6:0CoA)  (cytoplasm)
   Genes: G_KOQ26232__46__1 and G_KOQ26233__46__1

120. D-xylonate dehydratase
   D-Xylonate <=> H2O + 2-dehydro-3-deoxy-D-arabinonate  (cytoplasm)
   Genes: G_KOQ31556__46__1

121. 1-O-Methyl-Beta-D-glucuronidase
   1-O-methyl-Beta-D-glucuronate + H2O => D-Glucuronate + Methanol  (cytoplasm)

122. Glucuronate isomerase (D-glucuronate), EC 5.3.1.12
   D-Glucuronate <=> D-Fructuronate  (cytoplasm)

123. Mannonate oxidoreductase, EC 1.1.1.57
   NAD+ + D-Mannonate <=> H+ + D-Fructuronate + NADH  (cytoplasm)
   Genes: G_KOQ29914__46__1 or G_KOQ27808__46__1

124. Myo-Inositol:oxygen oxidoreductase, EC 1.13.99.1
   O2 + Myo-Inositol <=> H+ + D-Glucuronate + H2O  (cytoplasm)

125. Glycerol-2-phosphate phosphatase, EC 3.1.3.19
   Glycerol 2-phosphate + H2O => Phosphate + Glycerol  (cytoplasm)
   Genes: G_KOQ24366__46__1

126. 7-?-hydroxysteroid dehydrogenase
   NAD+ + Cholate c => H+ + 3?,12?-dihydroxy-7-oxo-5?-cholan-24-oate + NADH  (cytoplasm)
   Genes: G_KOQ23748__46__1

127. Phenylhydantoinase
   Phenylhydantoin + H2O => Phenylureidoacetic acid  (cytoplasm)
   Genes: G_KOQ27476__46__1

128. Hydroxyphenylacetyl-CoA thioesterase
   3,4-dihydroxyphenylacetyl-CoA + H2O => H+ + 3-4-Dihydroxyphenylacetate + CoA  (cytoplasm)
   Genes: G_KOQ26171__46__1

129. Chito-oligosaccharide mono-deacetylase
   Diacetylchitobiose-6-phosphate + H2O => Acetate + N-monoacetylchitobiose 6'-phosphate  (cytoplasm)
   Genes: G_KOQ20813__46__1

130. NADPH-dependent curcumin reductase
   H+ + Curcumin + NADPH => NADP+ + Dihydrocurcumin  (cytoplasm)
   Genes: G_KOQ23441__46__1

131. NADPH-dependent dihydrocurcumin reductase
   H+ + NADPH + Dihydrocurcumin => NADP+ + Tetrahydrocurcumin  (cytoplasm)
   Genes: G_KOQ23441__46__1

132. 3-sulfolactaldehyde reductase
   Sulpholactaldehyde + H+ + NADH => NAD+ + 2,3-Dihydroxypropane-1-sulfonate  (cytoplasm)
   Genes: G_KOQ21212__46__1

133. L-rhamnonate dehydratase
   L-rhamnonate <=> 2-dehydro-3-deoxy-L-rhamnonate + H2O  (cytoplasm)
   Genes: G_KOQ19256__46__1

134. 3-Hydroxypropanal Dehydrogenase
   NAD+ + 3-Hydroxypropanal + H2O => 2 H+ + NADH + 3-Hydroxypropanoate  (cytoplasm)
   Genes: G_KOQ21585__46__1

135. 3-Methylbutanoyl-CoA:(acceptor) 2,3-oxidoreductase, EC 1.3.8.4, 1.3.8.7, 1.3.99.10
   FAD + Isovaleryl-CoA => FADH2 + 3-Methylbut-2-enoyl-CoA  (cytoplasm)
   Genes: G_KOQ30695__46__1

136. 2-hydroxy-6-ketononotrienedioate hydrolase, EC 3.7.1.14
   H2O + 2-hydroxy-6-ketononatrienedioate => H+ + Fumarate + 2-Oxopent-4-enoate  (cytoplasm)

137. 2-hydroxyethyldisulfide reductase
   2 Reduced glutathione + 2-hydroxyethyldisulfide => 2 Mercaptoethanol + Oxidized glutathione  (cytoplasm)
   Genes: G_KOQ23168__46__1

138. ?-D-ribose 1-methylphosphonate 5-triphosphate synthase
   Methylphosphonic acid + ATP => ?-D-ribose-1-methylphosphonate-5-triphosphate + Adenine  (cytoplasm)
   Genes: G_KOQ22374__46__1

139. RPnTP hydrolase
   ?-D-ribose-1-methylphosphonate-5-triphosphate + H2O => H+ + ?-D-ribose-1-methylphosphonate 5-phosphate + Diphosphate  (cytoplasm)
   Genes: G_KOQ22378__46__1

140. Carbon-phosphorous lyase
   ?-D-ribose-1-methylphosphonate 5-phosphate => 5-phospho-?-D-ribose 1,2-cyclic phosphate + Methane  (cytoplasm)
   Genes: G_KOQ22375__46__1

141. 3-phosphohydroxypyruvate phosphatase
   H2O + 3-Phosphohydroxypyruvate => Phosphate + Hydroxypyruvate  (cytoplasm)
   Genes: G_KOQ26182__46__1

142. Hydroxypyruvate reductase (NADPH), EC 1.1.1.79, 1.1.1.81
   H+ + Hydroxypyruvate + NADPH => NADP+ + (R)-Glycerate  (cytoplasm)
   Genes: G_KOQ27989__46__1 or G_KOQ22680__46__1 or G_KOQ28460__46__1 or G_KOQ28475__46__1 or G_KOQ31567__46__1 or G_KOQ24588__46__1 or G_KOQ22818__46__1 or G_KOQ18553__46__1 or G_KOQ23102__46__1 or G_KOQ21771__46__1

143. Hydroxypyruvate reductase (NADH), EC 1.1.1.26, 1.1.1.29, 1.1.1.81
   H+ + Hydroxypyruvate + NADH => NAD+ + (R)-Glycerate  (cytoplasm)
   Genes: G_KOQ27989__46__1 or G_KOQ22680__46__1 or G_KOQ28460__46__1 or G_KOQ28475__46__1 or G_KOQ31567__46__1 or G_KOQ24588__46__1 or G_KOQ22818__46__1 or G_KOQ18553__46__1 or G_KOQ23102__46__1 or G_KOQ21771__46__1

144. Hydroxypyruvate isomerase, EC 5.3.1.22
   Hydroxypyruvate <=> 2-Hydroxy-3-oxopropanoate  (cytoplasm)
   Genes: G_KOQ20763__46__1 or G_KOQ20763__46__1

145. 2-hydroxycyclohepta-1,4,6-triene-1-carboxyl-CoA thioesterase
   2-hydroxycyclohepta-1,4,6-triene-1-carboxyl-CoA + H2O => 2-hydroxycyclohepta-1,4,6-triene-1-carboxylate + CoA  (cytoplasm)
   Genes: G_KOQ20435__46__1

146. 3-hydroxycinnamate hydroxylase, EC 1.14.13.127
   H+ + O2 + 3-hydroxycinnamic acid + NADH => 2,3-dihydroxicinnamic acid + NAD+ + H2O  (cytoplasm)
   Genes: G_KOQ20215__46__1

147. 3-(3-hydroxy-phenyl)propionate hydroxylase, EC 1.14.13.127
   H+ + O2 + 3-(3-hydroxy-phenyl)propionate + NADH => 3-(2,3-Dihydroxyphenyl)propanoate + NAD+ + H2O  (cytoplasm)
   Genes: G_KOQ20215__46__1

148. 1,3-propanediol dehydrogenase
   H+ + 3-Hydroxypropanal + NADPH <=> 1,3-Propanediol + NADP+  (cytoplasm)
   Genes: G_KOQ16715__46__1 or G_KOQ16958__46__1

149. Galactonate dehydratase, EC 4.2.1.140, 4.2.1.6
   D-Galactonate => H2O + 2-Dehydro-3-deoxy-D-galactonate  (cytoplasm)
   Genes: G_KOQ23631__46__1

150. 2-dehydro-3-deoxygalactonokinase, EC 2.7.1.58, 2.7.1.178
   ATP + 2-Dehydro-3-deoxy-D-galactonate => H+ + ADP + 2-Dehydro-3-deoxy-D-galactonate 6-phosphate  (cytoplasm)
   Genes: G_KOQ23633__46__1

151. UDPglucose pyrophosphohydrolase, EC 3.6.1.8, 3.6.1.45, 3.6.1.9
   H2O + UDPglucose => 2 H+ + D-Glucose 1-phosphate + UMP  (periplasm)
   Genes: G_KOQ20299__46__1

152. 2,5-diketo-D-gluconate reductase (NADH)
   H+ + 2,5-diketo-D-gluconate + NADH => NAD+ + 5-Dehydro-D-gluconate  (cytoplasm)
   Genes: G_KOQ18553__46__1

153. Galactarate dehydratase, EC 4.2.1.42
   D-Galactarate => 5-Dehydro-4-deoxy-D-glucarate + H2O  (cytoplasm)
   Genes: G_KOQ18180__46__1

154. 5-dehydro-4-deoxyglucarate aldolase, EC 4.1.2.20
   5-Dehydro-4-deoxy-D-glucarate => 2-Hydroxy-3-oxopropanoate + Pyruvate  (cytoplasm)
   Genes: G_KOQ23095__46__1

155. 2,5-diketo-D-gluconate reductase (NADPH), EC 1.1.1.215
   H+ + 2,5-diketo-D-gluconate + NADPH => NADP+ + 5-Dehydro-D-gluconate  (cytoplasm)
   Genes: G_KOQ18553__46__1

156. Galactitol-1-phosphate dehydrogenase, EC 1.1.1.251
   NAD+ + Galactitol 1-phosphate <=> H+ + D-Tagatose 6-phosphate + NADH  (cytoplasm)
   Genes: G_KOQ29918__46__1

157. Altronate hydrolase, EC 4.2.1.7
   D-Altronate => 2-Dehydro-3-deoxy-D-gluconate + H2O  (cytoplasm)
   Genes: G_KOQ18180__46__1

158. Phenylpropanoate Dioxygenase, EC 1.14.12.19
   H+ + O2 + Phenylpropanoate + NADH => NAD+ + Cis-3-(3-carboxyethyl)-3,5-cyclohexadiene-1,2-diol  (cytoplasm)
   Genes: G_KOQ27408__46__1 and G_KOQ25252__46__1 and G_KOQ17624__46__1

159. 2,3-dihydroxyphenylpropionate dehydrogenase, EC 1.3.1.87
   NAD+ + Cis-3-(3-carboxyethyl)-3,5-cyclohexadiene-1,2-diol => H+ + 3-(2,3-Dihydroxyphenyl)propanoate + NADH  (cytoplasm)
   Genes: G_KOQ23748__46__1

160. Cinnamate dioxygenase, EC 1.14.12.19
   H+ + O2 + Trans-Cinnamate + NADH => NAD+ + Cis-3-(3-carboxyethenyl)-3,5-cyclohexadiene-1,2-diol  (cytoplasm)
   Genes: G_KOQ27408__46__1 and G_KOQ25252__46__1 and G_KOQ17624__46__1

161. 2,3-dihydroxycinnamate dehydrogenase, EC 1.3.1.87
   NAD+ + Cis-3-(3-carboxyethenyl)-3,5-cyclohexadiene-1,2-diol => H+ + 2,3-dihydroxicinnamic acid + NADH  (cytoplasm)
   Genes: G_KOQ23748__46__1

162. 2 deoxyglucose 6 phosphatase, EC 3.1.3.68
   2 Deoxy D glucose 6 phosphate + H2O => Phosphate + 2 Deoxy D glucose  (cytoplasm)
   Genes: G_KOQ27096__46__1

163. Erythrose-4-phosphate phosphatase
   D-Erythrose 4-phosphate + H2O => Phosphate + D-erythrose  (cytoplasm)
   Genes: G_KOQ27096__46__1

164. Ribulose-5-Phosphate Phosphatase
   D-Ribulose 5-phosphate + H2O => D-Ribulose + Phosphate  (cytoplasm)
   Genes: G_KOQ27096__46__1

165. D-fructose 1-phosphate phosphatase
   D-Fructose 1-phosphate + H2O => D-Fructose + Phosphate  (cytoplasm)
   Genes: G_KOQ27096__46__1

166. Gamma-glutamyl-gamma-aminobutyric acid hydrolase, EC 3.5.1.94
   Gamma-glutamyl-gamma aminobutyric acid + H2O => L-Glutamate + 4-Aminobutanoate  (cytoplasm)

167. Gamma glutamyl putrescine synthase, EC 6.3.1.11
   ATP + L-Glutamate + Putrescine => H+ + ADP + Phosphate + Gamma-glutamyl-putrescine  (cytoplasm)
   Genes: G_KOQ19010__46__1

168. Gamma glutamyl putrescine oxidase
   O2 + Gamma-glutamyl-putrescine + H2O => Ammonium + Hydrogen peroxide + Gamma-glutamyl-gamma-butyraldehyde  (cytoplasm)
   Genes: G_KOQ21419__46__1

169. Gamma-glutamyl-gamma aminobutyric acid dehydrogenase, EC 1.2.1.-
   NADP+ + H2O + Gamma-glutamyl-gamma-butyraldehyde <=> Gamma-glutamyl-gamma aminobutyric acid + 2 H+ + NADPH  (cytoplasm)
   Genes: G_KOQ21423__46__1 or G_KOQ19785__46__1 or G_KOQ19785__46__1 or G_KOQ19785__46__1 or G_KOQ26173__46__1 or G_KOQ21585__46__1 or G_KOQ21873__46__1 or G_KOQ19009__46__1

Genes: G_KOQ21537__46__1, G_KOQ30099__46__1, G_KOQ22545__46__1, G_KOQ29884__46__1, G_KOQ24455__46__1, G_KOQ30095__46__1, G_KOQ18929__46__1, G_KOQ29055__46__1, G_KOQ25513__46__1, G_KOQ27817__46__1, G_KOQ22811__46__1, G_KOQ19008__46__1, G_KOQ23095__46__1, G_KOQ29915__46__1, G_KOQ27400__46__1, G_KOQ30093__46__1, G_KOQ24309__46__1, G_KOQ21874__46__1, G_KOQ23748__46__1, G_KOQ30589__46__1, G_KOQ31303__46__1, G_KOQ26232__46__1, G_KOQ26233__46__1, G_KOQ22382__46__1, G_KOQ19780__46__1, G_KOQ18628__46__1, G_KOQ23749__46__1, G_KOQ27989__46__1, G_KOQ22680__46__1, G_KOQ28460__46__1, G_KOQ28475__46__1, G_KOQ31567__46__1, G_KOQ24588__46__1, G_KOQ22818__46__1, G_KOQ18553__46__1, G_KOQ23102__46__1, G_KOQ21771__46__1, G_KOQ24954__46__1, G_KOQ24030__46__1, G_KOQ24635__46__1, G_KOQ22942__46__1, G_KOQ17914__46__1, G_KOQ17710__46__1, G_KOQ18366__46__1, G_KOQ17626__46__1, G_KOQ21443__46__1, G_KOQ31306__46__1, G_KOQ21841__46__1, G_KOQ19307__46__1, G_KOQ30222__46__1, G_KOQ24955__46__1, G_KOQ19797__46__1, G_KOQ23948__46__1, G_KOQ25291__46__1, G_KOQ29683__46__1, G_KOQ21423__46__1, G_KOQ19785__46__1, G_KOQ26173__46__1, G_KOQ21585__46__1, G_KOQ21873__46__1, G_KOQ19009__46__1, G_KOQ26170__46__1, G_KOQ24742__46__1, G_KOQ31564__46__1, G_KOQ23669__46__1, G_KOQ17464__46__1, G_KOQ26037__46__1, G_KOQ26551__46__1, G_KOQ22691__46__1, G_KOQ23391__46__1, G_KOQ21843__46__1, G_KOQ21075__46__1, G_KOQ26414__46__1, G_KOQ21419__46__1, G_KOQ22648__46__1, G_KOQ18775__46__1, G_KOQ24043__46__1, G_KOQ29918__46__1, G_KOQ28362__46__1, G_KOQ30313__46__1, G_KOQ20059__46__1, G_KOQ23783__46__1, G_KOQ25674__46__1, G_KOQ26172__46__1, G_KOQ30089__46__1, G_KOQ23950__46__1, G_KOQ23949__46__1, G_KOQ25244__46__1, G_KOQ18776__46__1, G_KOQ20318__46__1, G_KOQ20066__46__1, G_KOQ22184__46__1, G_KOQ30840__46__1, G_KOQ21268__46__1, G_KOQ30115__46__1, G_KOQ20166__46__1, G_KOQ30592__46__1, G_KOQ26368__46__1, G_KOQ31556__46__1, G_KOQ19189__46__1, G_KOQ24366__46__1, G_KOQ27476__46__1, G_KOQ26171__46__1, G_KOQ20813__46__1, G_KOQ20970__46__1, G_KOQ23441__46__1, G_KOQ21444__46__1, G_KOQ31358__46__1, G_KOQ21212__46__1, G_KOQ22375__46__1, G_KOQ19256__46__1, G_KOQ22378__46__1, G_KOQ26177__46__1, G_KOQ20257__46__1, G_KOQ31304__46__1, G_KOQ21155__46__1, G_KOQ23944__46__1, G_KOQ24154__46__1, G_KOQ30117__46__1, G_KOQ28692__46__1, G_KOQ30695__46__1, G_KOQ23945__46__1, G_KOQ21842__46__1, G_KOQ23168__46__1, G_KOQ25355__46__1, G_KOQ25353__46__1, G_KOQ25354__46__1, G_KOQ22374__46__1, G_KOQ26182__46__1, G_KOQ20435__46__1, G_KOQ19010__46__1, G_KOQ20763__46__1, G_KOQ20215__46__1, G_KOQ25789__46__1, G_KOQ16715__46__1, G_KOQ16958__46__1, G_KOQ23631__46__1, G_KOQ20299__46__1, G_KOQ23633__46__1, G_KOQ23632__46__1, G_KOQ29914__46__1, G_KOQ27808__46__1, G_KOQ23708__46__1, G_KOQ23428__46__1, G_KOQ18180__46__1, G_KOQ27408__46__1, G_KOQ25252__46__1, G_KOQ17624__46__1, G_KOQ18326__46__1, G_KOQ27096__46__1, G_KOQ18065__46__1, G_KOQ21701__46__1

Subsystem: Alternate Carbon Metabolism